Inositol phosphate metabolism in Saccharomyces cerevisiae S288C
Subsystem of The Consensus Genome-Scale Metabolic Model of Yeast (hongzhonglu/digital_cell_course), a genome-scale metabolic model of Saccharomyces cerevisiae S288C. It holds 76 reactions and 13 genes.

- 4-diphospho-1D-myo-inositol pentakisphosphate + H2O → H+ + myo-inositol hexakisphosphate + phosphate in the cytoplasm. 4PP-IP5 depyrophosphorylation to IP6 (EC 2.7.4.21, 2.7.4.24, 3.6.1.52, 3.6.1.60), encoded by VIP1 or DDP1. PMID 17412958. KEGG R05779; MetaNetX MNXR103044. model.S(601,56) curated (PR #222) | rxnDirection curated (PR #227)
- 5-diphospho-1D-myo-inositol pentakisphosphate + H2O → H+ + myo-inositol hexakisphosphate + phosphate in the cytoplasm. 5-diphosphoinositol-1,2,3,4,6-pentakisphosphate diphosphohydrolase (EC 3.6.1.52, 3.6.1.60), encoded by DDP1. PMID 10419486. KEGG R05779; MetaNetX MNXR103044. model.S(601,65) curated (PR #222)
- 5-diphospho-1D-myo-inositol pentakisphosphate + 2 H+ + phosphate ⇌ 4,5-bis(diphospho)-1D-myo-inositol tetrakisphosphate + H2O in the cytoplasm. 5PP-IP5 pyrophosphorylation to 4,5-PP2-IP4 (EC 2.7.4.21, 2.7.4.24), encoded by VIP1. PMID 17412958.
- 5-diphospho-1D-myo-inositol pentakisphosphate + 2 H+ + phosphate ⇌ 5,6-bis(diphospho)-1D-myo-inositol tetrakisphosphate + H2O in the cytoplasm. 5PP-IP5 pyrophosphorylation to 5,6-PP2-IP4 (EC 2.7.4.21, 2.7.4.24), encoded by VIP1. PMID 17412958.
- 5,6-bis(diphospho)-1D-myo-inositol tetrakisphosphate + 3 H2O → 3 H+ + myo-inositol 1,3,4,5,6-pentakisphosphate + 3 phosphate in the cytoplasm. diphosphoinositol-1,3,4,6-tetrakisphosphate diphosphohydrolase (EC 3.6.1.52, 3.6.1.60), encoded by DDP1. PMID 10419486. model.S(601,314) curated (PR #222)
- 6-diphospho-1D-myo-inositol pentakisphosphate + H2O → H+ + myo-inositol hexakisphosphate + phosphate in the cytoplasm. 6PP-IP5 depyrophosphorylation to IP6 (EC 2.7.4.21, 2.7.4.24, 3.6.1.52, 3.6.1.60), encoded by VIP1 or DDP1. PMID 17412958. KEGG R05779; MetaNetX MNXR103044. model.S(601,75) curated (PR #222) | rxnDirection curated (PR #227)
- D-glucose 6-phosphate → 1D-myo-inositol 1-phosphate in the cytoplasm. myo-inositol-1-phosphate synthase (EC 5.5.1.4), encoded by INO1. MetaNetX MNXR101571.
- 1D-myo-inositol 1-phosphate + H2O → myo-inositol + phosphate in the cytoplasm. myo-inositol 1-phosphatase (EC 3.1.3.25), encoded by INM2 or INM1. PMID 10844654. KEGG R01185; MetaNetX MNXR101570.
- CDP-diacylglycerol (1-16:0, 2-16:1) + myo-inositol → 2 H+ + CMP + 1-phosphatidyl-1D-myo-inositol (1-16:0, 2-16:1) in the endoplasmic reticulum membrane. PI synthase (1-16:0, 2-16:1), ER membrane (EC 2.7.8.11), encoded by PIS1. PMID 22345606. model.S(1281,1146) curated (PR #222)
- CDP-diacylglycerol (1-16:1, 2-16:1) + myo-inositol → 2 H+ + CMP + 1-phosphatidyl-1D-myo-inositol (1-16:1, 2-16:1) in the endoplasmic reticulum membrane. PI synthase (1-16:1, 2-16:1), ER membrane (EC 2.7.8.11), encoded by PIS1. PMID 22345606. model.S(1281,1147) curated (PR #222)
- CDP-diacylglycerol (1-18:0, 2-16:1) + myo-inositol → 2 H+ + CMP + 1-phosphatidyl-1D-myo-inositol (1-18:0, 2-16:1) in the endoplasmic reticulum membrane. PI synthase (1-18:0, 2-16:1), ER membrane (EC 2.7.8.11), encoded by PIS1. PMID 22345606. model.S(1281,1148) curated (PR #222)
- CDP-diacylglycerol (1-18:1, 2-16:1) + myo-inositol → 2 H+ + CMP + 1-phosphatidyl-1D-myo-inositol (1-18:1, 2-16:1) in the endoplasmic reticulum membrane. PI synthase (1-18:1, 2-16:1), ER membrane (EC 2.7.8.11), encoded by PIS1. PMID 22345606. model.S(1281,1149) curated (PR #222)
- CDP-diacylglycerol (1-16:0, 2-18:1) + myo-inositol → 2 H+ + CMP + 1-phosphatidyl-1D-myo-inositol (1-16:0, 2-18:1) in the endoplasmic reticulum membrane. PI synthase (1-16:0, 2-18:1), ER membrane (EC 2.7.8.11), encoded by PIS1. PMID 22345606. model.S(1281,1150) curated (PR #222)
- CDP-diacylglycerol (1-16:1, 2-18:1) + myo-inositol → 2 H+ + CMP + 1-phosphatidyl-1D-myo-inositol (1-16:1, 2-18:1) in the endoplasmic reticulum membrane. PI synthase (1-16:1, 2-18:1), ER membrane (EC 2.7.8.11), encoded by PIS1. PMID 22345606. model.S(1281,1151) curated (PR #222)
- CDP-diacylglycerol (1-18:0, 2-18:1) + myo-inositol → 2 H+ + CMP + 1-phosphatidyl-1D-myo-inositol (1-18:0, 2-18:1) in the endoplasmic reticulum membrane. PI synthase (1-18:0, 2-18:1), ER membrane (EC 2.7.8.11), encoded by PIS1. PMID 22345606. model.S(1281,1152) curated (PR #222)
- CDP-diacylglycerol (1-18:1, 2-18:1) + myo-inositol → 2 H+ + CMP + 1-phosphatidyl-1D-myo-inositol (1-18:1, 2-18:1) in the endoplasmic reticulum membrane. PI synthase (1-18:1, 2-18:1), ER membrane (EC 2.7.8.11), encoded by PIS1. PMID 22345606. model.S(1281,1153) curated (PR #222)
- ATP + H+ + 1-phosphatidyl-1D-myo-inositol 4-phosphate (1-16:0, 2-16:1) → ADP + 1-phosphatidyl-1D-myo-inositol 4,5-bisphosphate (1-16:0, 2-16:1) in the nucleus. PI 4-P 5-kinase (1-16:0, 2-16:1), nucleus (EC 2.7.1.68), encoded by MSS4. PMID 22345606. model.S(607,1544) curated (PR #222)
- H2O + 1-phosphatidyl-1D-myo-inositol 4,5-bisphosphate (1-16:0, 2-16:1) → 1D-myo-inositol 1,4,5-trisphosphate + 6 H+ + diglyceride (1-16:0, 2-16:1) in the nucleus. PI 4,5-P2 phospholipase C (1-16:0, 2-16:1), nucleus (EC 3.1.4.11), encoded by PLC1. PMID 17382260. model.S(607,1764) curated (PR #222)
- 1D-myo-inositol 1,4,5-trisphosphate + ATP → 1D-myo-inositol 1,4,5,6-tetrakisphosphate + ADP + H+ in the nucleus. inositol-1,4,5-triphosphate 6-kinase, nucleus (EC 2.7.1.151), encoded by ARG82. PMID 11956213. KEGG R05800; MetaNetX MNXR109847. model.S(607,459) curated (PR #222)
- 1D-myo-inositol 1,4,5,6-tetrakisphosphate + ATP → ADP + H+ + myo-inositol 1,3,4,5,6-pentakisphosphate in the nucleus. inositol-1,4,5,6- tetrakisphosphate 3-kinase, nucleus (EC 2.7.1.151), encoded by ARG82. PMID 11956213. KEGG R05801; MetaNetX MNXR109848. model.S(607,458) curated (PR #222)
- 1D-myo-inositol 1,4,5-trisphosphate + ATP → 1D-myo-inositol 1,3,4,5-tetrakisphosphate + ADP + H+ in the nucleus. inositol-1,4,5-trisphosphate 3-kinase, nucleus (EC 2.7.1.151), encoded by ARG82. PMID 11956213. KEGG R03433; MetaNetX MNXR108166. model.S(607,460) curated (PR #222)
- 1D-myo-inositol 1,3,4,5-tetrakisphosphate + ATP → ADP + H+ + myo-inositol 1,3,4,5,6-pentakisphosphate in the nucleus. inositol-1,3,4,5-triphosphate 6-kinase, nucleus (EC 2.7.1.151), encoded by ARG82. PMID 11956213. KEGG R10953; MetaNetX MNXR114260. model.S(607,457) curated (PR #222)
- ATP + H+ + 1-phosphatidyl-1D-myo-inositol 4-phosphate (1-16:1, 2-16:1) → ADP + 1-phosphatidyl-1D-myo-inositol 4,5-bisphosphate (1-16:1, 2-16:1) in the nucleus. PI 4-P 5-kinase (1-16:1, 2-16:1), nucleus (EC 2.7.1.68), encoded by MSS4. PMID 22345606. model.S(607,1545) curated (PR #222)
- H2O + 1-phosphatidyl-1D-myo-inositol 4,5-bisphosphate (1-16:1, 2-16:1) → 1D-myo-inositol 1,4,5-trisphosphate + 6 H+ + diglyceride (1-16:1, 2-16:1) in the nucleus. PI 4,5-P2 phospholipase C (1-16:1, 2-16:1), nucleus (EC 3.1.4.11), encoded by PLC1. PMID 17382260. model.S(607,1765) curated (PR #222)
- ATP + H+ + 1-phosphatidyl-1D-myo-inositol 4-phosphate (1-18:0, 2-16:1) → ADP + 1-phosphatidyl-1D-myo-inositol 4,5-bisphosphate (1-18:0, 2-16:1) in the nucleus. PI 4-P 5-kinase (1-18:0, 2-16:1), nucleus (EC 2.7.1.68), encoded by MSS4. PMID 22345606. model.S(607,1546) curated (PR #222)
- H2O + 1-phosphatidyl-1D-myo-inositol 4,5-bisphosphate (1-18:0, 2-16:1) → 1D-myo-inositol 1,4,5-trisphosphate + 6 H+ + diglyceride (1-18:0, 2-16:1) in the nucleus. PI 4,5-P2 phospholipase C (1-18:0, 2-16:1), nucleus (EC 3.1.4.11), encoded by PLC1. PMID 17382260. model.S(607,1766) curated (PR #222)
- ATP + H+ + 1-phosphatidyl-1D-myo-inositol 4-phosphate (1-18:1, 2-16:1) → ADP + 1-phosphatidyl-1D-myo-inositol 4,5-bisphosphate (1-18:1, 2-16:1) in the nucleus. PI 4-P 5-kinase (1-18:1, 2-16:1), nucleus (EC 2.7.1.68), encoded by MSS4. PMID 22345606. model.S(607,1547) curated (PR #222)
- H2O + 1-phosphatidyl-1D-myo-inositol 4,5-bisphosphate (1-18:1, 2-16:1) → 1D-myo-inositol 1,4,5-trisphosphate + 6 H+ + diglyceride (1-18:1, 2-16:1) in the nucleus. PI 4,5-P2 phospholipase C (1-18:1, 2-16:1), nucleus (EC 3.1.4.11), encoded by PLC1. PMID 17382260. model.S(607,1767) curated (PR #222)
- ATP + H+ + 1-phosphatidyl-1D-myo-inositol 4-phosphate (1-16:0, 2-18:1) → ADP + 1-phosphatidyl-1D-myo-inositol 4,5-bisphosphate (1-16:0, 2-18:1) in the nucleus. PI 4-P 5-kinase (1-16:0, 2-18:1), nucleus (EC 2.7.1.68), encoded by MSS4. PMID 22345606. model.S(607,1548) curated (PR #222)
- H2O + 1-phosphatidyl-1D-myo-inositol 4,5-bisphosphate (1-16:0, 2-18:1) → 1D-myo-inositol 1,4,5-trisphosphate + 6 H+ + diglyceride (1-16:0, 2-18:1) in the nucleus. PI 4,5-P2 phospholipase C (1-16:0, 2-18:1), nucleus (EC 3.1.4.11), encoded by PLC1. PMID 17382260. model.S(607,1768) curated (PR #222)
- ATP + H+ + 1-phosphatidyl-1D-myo-inositol 4-phosphate (1-16:1, 2-18:1) → ADP + 1-phosphatidyl-1D-myo-inositol 4,5-bisphosphate (1-16:1, 2-18:1) in the nucleus. PI 4-P 5-kinase (1-16:1, 2-18:1), nucleus (EC 2.7.1.68), encoded by MSS4. PMID 22345606. model.S(607,1549) curated (PR #222)
- H2O + 1-phosphatidyl-1D-myo-inositol 4,5-bisphosphate (1-16:1, 2-18:1) → 1D-myo-inositol 1,4,5-trisphosphate + 6 H+ + diglyceride (1-16:1, 2-18:1) in the nucleus. PI 4,5-P2 phospholipase C (1-16:1, 2-18:1), nucleus (EC 3.1.4.11), encoded by PLC1. PMID 17382260. model.S(607,1769) curated (PR #222)
- ATP + H+ + 1-phosphatidyl-1D-myo-inositol 4-phosphate (1-18:0, 2-18:1) → ADP + 1-phosphatidyl-1D-myo-inositol 4,5-bisphosphate (1-18:0, 2-18:1) in the nucleus. PI 4-P 5-kinase (1-18:0, 2-18:1), nucleus (EC 2.7.1.68), encoded by MSS4. PMID 22345606. model.S(607,1550) curated (PR #222)
- H2O + 1-phosphatidyl-1D-myo-inositol 4,5-bisphosphate (1-18:0, 2-18:1) → 1D-myo-inositol 1,4,5-trisphosphate + 6 H+ + diglyceride (1-18:0, 2-18:1) in the nucleus. PI 4,5-P2 phospholipase C (1-18:0, 2-18:1), nucleus (EC 3.1.4.11), encoded by PLC1. PMID 17382260. model.S(607,1770) curated (PR #222)
- ATP + H+ + 1-phosphatidyl-1D-myo-inositol 4-phosphate (1-18:1, 2-18:1) → ADP + 1-phosphatidyl-1D-myo-inositol 4,5-bisphosphate (1-18:1, 2-18:1) in the nucleus. PI 4-P 5-kinase (1-18:1, 2-18:1), nucleus (EC 2.7.1.68), encoded by MSS4. PMID 22345606. model.S(607,1551) curated (PR #222)
- H2O + 1-phosphatidyl-1D-myo-inositol 4,5-bisphosphate (1-18:1, 2-18:1) → 1D-myo-inositol 1,4,5-trisphosphate + 6 H+ + diglyceride (1-18:1, 2-18:1) in the nucleus. PI 4,5-P2 phospholipase C (1-18:1, 2-18:1), nucleus (EC 3.1.4.11), encoded by PLC1. PMID 17382260. model.S(607,1771) curated (PR #222)
- H2O + 1-phosphatidyl-1D-myo-inositol 4,5-bisphosphate (1-16:0, 2-16:1) → 6 H+ + diglyceride (1-16:0, 2-16:1) + 1D-myo-inositol 1,4,5-trisphosphate in the cytoplasm. PI 4,5-P2 phospholipase C (1-16:0, 2-16:1), cytoplasm (EC 3.1.4.11), encoded by PLC1. PMID 17382260. model.S(601,1756) curated (PR #222)
- H2O + 1-phosphatidyl-1D-myo-inositol 4,5-bisphosphate (1-16:1, 2-16:1) → 6 H+ + 1D-myo-inositol 1,4,5-trisphosphate + diglyceride (1-16:1, 2-16:1) in the cytoplasm. PI 4,5-P2 phospholipase C (1-16:1, 2-16:1), cytoplasm (EC 3.1.4.11), encoded by PLC1. PMID 17382260. model.S(601,1757) curated (PR #222)
- H2O + 1-phosphatidyl-1D-myo-inositol 4,5-bisphosphate (1-18:0, 2-16:1) → 6 H+ + 1D-myo-inositol 1,4,5-trisphosphate + diglyceride (1-18:0, 2-16:1) in the cytoplasm. PI 4,5-P2 phospholipase C (1-18:0, 2-16:1), cytoplasm (EC 3.1.4.11), encoded by PLC1. PMID 17382260. model.S(601,1758) curated (PR #222)
- H2O + 1-phosphatidyl-1D-myo-inositol 4,5-bisphosphate (1-18:1, 2-16:1) → 6 H+ + 1D-myo-inositol 1,4,5-trisphosphate + diglyceride (1-18:1, 2-16:1) in the cytoplasm. PI 4,5-P2 phospholipase C (1-18:1, 2-16:1), cytoplasm (EC 3.1.4.11), encoded by PLC1. PMID 17382260. model.S(601,1759) curated (PR #222)
- H2O + 1-phosphatidyl-1D-myo-inositol 4,5-bisphosphate (1-16:0, 2-18:1) → 6 H+ + 1D-myo-inositol 1,4,5-trisphosphate + diglyceride (1-16:0, 2-18:1) in the cytoplasm. PI 4,5-P2 phospholipase C (1-16:0, 2-18:1), cytoplasm (EC 3.1.4.11), encoded by PLC1. PMID 17382260. model.S(601,1760) curated (PR #222)
- H2O + 1-phosphatidyl-1D-myo-inositol 4,5-bisphosphate (1-16:1, 2-18:1) → 6 H+ + 1D-myo-inositol 1,4,5-trisphosphate + diglyceride (1-16:1, 2-18:1) in the cytoplasm. PI 4,5-P2 phospholipase C (1-16:1, 2-18:1), cytoplasm (EC 3.1.4.11), encoded by PLC1. PMID 17382260. model.S(601,1761) curated (PR #222)
- H2O + 1-phosphatidyl-1D-myo-inositol 4,5-bisphosphate (1-18:0, 2-18:1) → 6 H+ + 1D-myo-inositol 1,4,5-trisphosphate + diglyceride (1-18:0, 2-18:1) in the cytoplasm. PI 4,5-P2 phospholipase C (1-18:0, 2-18:1), cytoplasm (EC 3.1.4.11), encoded by PLC1. PMID 17382260. model.S(601,1762) curated (PR #222)
- H2O + 1-phosphatidyl-1D-myo-inositol 4,5-bisphosphate (1-18:1, 2-18:1) → 6 H+ + 1D-myo-inositol 1,4,5-trisphosphate + diglyceride (1-18:1, 2-18:1) in the cytoplasm. PI 4,5-P2 phospholipase C (1-18:1, 2-18:1), cytoplasm (EC 3.1.4.11), encoded by PLC1. PMID 17382260. model.S(601,1763) curated (PR #222)
- H2O + 1-phosphatidyl-1D-myo-inositol 4,5-bisphosphate (1-16:0, 2-16:1) → 2 H+ + phosphate + 1-phosphatidyl-1D-myo-inositol 4-phosphate (1-16:0, 2-16:1) in the cytoplasm. PI 4,5-P2 phosphatase (1-16:0, 2-16:1), cytoplasm (EC 3.1.3.-, 3.1.3.36), encoded by INP51 or INP52 or INP53. PMID 22345606. model.S(601,1874) curated (PR #222)
- H2O + 1-phosphatidyl-1D-myo-inositol 4,5-bisphosphate (1-16:1, 2-16:1) → 2 H+ + phosphate + 1-phosphatidyl-1D-myo-inositol 4-phosphate (1-16:1, 2-16:1) in the cytoplasm. PI 4,5-P2 phosphatase (1-16:1, 2-16:1), cytoplasm (EC 3.1.3.-, 3.1.3.36), encoded by INP51 or INP52 or INP53. PMID 22345606. model.S(601,1875) curated (PR #222)
- H2O + 1-phosphatidyl-1D-myo-inositol 4,5-bisphosphate (1-18:0, 2-16:1) → 2 H+ + phosphate + 1-phosphatidyl-1D-myo-inositol 4-phosphate (1-18:0, 2-16:1) in the cytoplasm. PI 4,5-P2 phosphatase (1-18:0, 2-16:1), cytoplasm (EC 3.1.3.-, 3.1.3.36), encoded by INP51 or INP52 or INP53. PMID 22345606. model.S(601,1876) curated (PR #222)
- H2O + 1-phosphatidyl-1D-myo-inositol 4,5-bisphosphate (1-18:1, 2-16:1) → 2 H+ + phosphate + 1-phosphatidyl-1D-myo-inositol 4-phosphate (1-18:1, 2-16:1) in the cytoplasm. PI 4,5-P2 phosphatase (1-18:1, 2-16:1), cytoplasm (EC 3.1.3.-, 3.1.3.36), encoded by INP51 or INP52 or INP53. PMID 22345606. model.S(601,1877) curated (PR #222)
- H2O + 1-phosphatidyl-1D-myo-inositol 4,5-bisphosphate (1-16:0, 2-18:1) → 2 H+ + phosphate + 1-phosphatidyl-1D-myo-inositol 4-phosphate (1-16:0, 2-18:1) in the cytoplasm. PI 4,5-P2 phosphatase (1-16:0, 2-18:1), cytoplasm (EC 3.1.3.-, 3.1.3.36), encoded by INP51 or INP52 or INP53. PMID 22345606. model.S(601,1878) curated (PR #222)
- H2O + 1-phosphatidyl-1D-myo-inositol 4,5-bisphosphate (1-16:1, 2-18:1) → 2 H+ + phosphate + 1-phosphatidyl-1D-myo-inositol 4-phosphate (1-16:1, 2-18:1) in the cytoplasm. PI 4,5-P2 phosphatase (1-16:1, 2-18:1), cytoplasm (EC 3.1.3.-, 3.1.3.36), encoded by INP51 or INP52 or INP53. PMID 22345606. model.S(601,1879) curated (PR #222)
- H2O + 1-phosphatidyl-1D-myo-inositol 4,5-bisphosphate (1-18:0, 2-18:1) → 2 H+ + phosphate + 1-phosphatidyl-1D-myo-inositol 4-phosphate (1-18:0, 2-18:1) in the cytoplasm. PI 4,5-P2 phosphatase (1-18:0, 2-18:1), cytoplasm (EC 3.1.3.-, 3.1.3.36), encoded by INP51 or INP52 or INP53. PMID 22345606. model.S(601,1880) curated (PR #222)
- H2O + 1-phosphatidyl-1D-myo-inositol 4,5-bisphosphate (1-18:1, 2-18:1) → 2 H+ + phosphate + 1-phosphatidyl-1D-myo-inositol 4-phosphate (1-18:1, 2-18:1) in the cytoplasm. PI 4,5-P2 phosphatase (1-18:1, 2-18:1), cytoplasm (EC 3.1.3.-, 3.1.3.36), encoded by INP51 or INP52 or INP53. PMID 22345606. model.S(601,1881) curated (PR #222)
- H2O + 1-phosphatidyl-1D-myo-inositol 4,5-bisphosphate (1-16:0, 2-16:1) → 2 H+ + phosphate + 1-phosphatidyl-1D-myo-inositol 4-phosphate (1-16:0, 2-16:1) in the endoplasmic reticulum membrane. PI 4,5-P2 phosphatase (1-16:0, 2-16:1), ER membrane (EC 3.1.3.36), encoded by INP54. PMID 22345606. model.S(1281,1882) curated (PR #222)
- H2O + 1-phosphatidyl-1D-myo-inositol 4,5-bisphosphate (1-16:1, 2-16:1) → 2 H+ + phosphate + 1-phosphatidyl-1D-myo-inositol 4-phosphate (1-16:1, 2-16:1) in the endoplasmic reticulum membrane. PI 4,5-P2 phosphatase (1-16:1, 2-16:1), ER membrane (EC 3.1.3.36), encoded by INP54. PMID 22345606. model.S(1281,1883) curated (PR #222)
- H2O + 1-phosphatidyl-1D-myo-inositol 4,5-bisphosphate (1-18:0, 2-16:1) → 2 H+ + phosphate + 1-phosphatidyl-1D-myo-inositol 4-phosphate (1-18:0, 2-16:1) in the endoplasmic reticulum membrane. PI 4,5-P2 phosphatase (1-18:0, 2-16:1), ER membrane (EC 3.1.3.36), encoded by INP54. PMID 22345606. model.S(1281,1884) curated (PR #222)
- H2O + 1-phosphatidyl-1D-myo-inositol 4,5-bisphosphate (1-18:1, 2-16:1) → 2 H+ + phosphate + 1-phosphatidyl-1D-myo-inositol 4-phosphate (1-18:1, 2-16:1) in the endoplasmic reticulum membrane. PI 4,5-P2 phosphatase (1-18:1, 2-16:1), ER membrane (EC 3.1.3.36), encoded by INP54. PMID 22345606. model.S(1281,1885) curated (PR #222)
- H2O + 1-phosphatidyl-1D-myo-inositol 4,5-bisphosphate (1-16:0, 2-18:1) → 2 H+ + phosphate + 1-phosphatidyl-1D-myo-inositol 4-phosphate (1-16:0, 2-18:1) in the endoplasmic reticulum membrane. PI 4,5-P2 phosphatase (1-16:0, 2-18:1), ER membrane (EC 3.1.3.36), encoded by INP54. PMID 22345606. model.S(1281,1886) curated (PR #222)
- H2O + 1-phosphatidyl-1D-myo-inositol 4,5-bisphosphate (1-16:1, 2-18:1) → 2 H+ + phosphate + 1-phosphatidyl-1D-myo-inositol 4-phosphate (1-16:1, 2-18:1) in the endoplasmic reticulum membrane. PI 4,5-P2 phosphatase (1-16:1, 2-18:1), ER membrane (EC 3.1.3.36), encoded by INP54. PMID 22345606. model.S(1281,1887) curated (PR #222)
- H2O + 1-phosphatidyl-1D-myo-inositol 4,5-bisphosphate (1-18:0, 2-18:1) → 2 H+ + phosphate + 1-phosphatidyl-1D-myo-inositol 4-phosphate (1-18:0, 2-18:1) in the endoplasmic reticulum membrane. PI 4,5-P2 phosphatase (1-18:0, 2-18:1), ER membrane (EC 3.1.3.36), encoded by INP54. PMID 22345606. model.S(1281,1888) curated (PR #222)
- H2O + 1-phosphatidyl-1D-myo-inositol 4,5-bisphosphate (1-18:1, 2-18:1) → 2 H+ + phosphate + 1-phosphatidyl-1D-myo-inositol 4-phosphate (1-18:1, 2-18:1) in the endoplasmic reticulum membrane. PI 4,5-P2 phosphatase (1-18:1, 2-18:1), ER membrane (EC 3.1.3.36), encoded by INP54. PMID 22345606. model.S(1281,1889) curated (PR #222)
- H+ + ATP + 1-phosphatidyl-1D-myo-inositol 4-phosphate (1-16:0, 2-16:1) → ADP + 1-phosphatidyl-1D-myo-inositol 4,5-bisphosphate (1-16:0, 2-16:1) in the cell envelope. PI 4-P 5-kinase (1-16:0, 2-16:1), cell envelope (EC 2.7.1.68), encoded by MSS4. PMID 22345606. model.S(600,1552) curated (PR #222)
- 1-phosphatidyl-1D-myo-inositol 4,5-bisphosphate (1-16:0, 2-16:1) + H2O → 2 H+ + 1-phosphatidyl-1D-myo-inositol 4-phosphate (1-16:0, 2-16:1) + phosphate in the cell envelope. PI 4,5-P2 phosphatase (1-16:0, 2-16:1), cell envelope (EC 3.1.3.-, 3.1.3.36), encoded by INP51 or INP52 or INP53. PMID 22345606. model.S(600,1866) curated (PR #222)
- H+ + ATP + 1-phosphatidyl-1D-myo-inositol 4-phosphate (1-16:1, 2-16:1) → ADP + 1-phosphatidyl-1D-myo-inositol 4,5-bisphosphate (1-16:1, 2-16:1) in the cell envelope. PI 4-P 5-kinase (1-16:1, 2-16:1), cell envelope (EC 2.7.1.68), encoded by MSS4. PMID 22345606. model.S(600,1553) curated (PR #222)
- 1-phosphatidyl-1D-myo-inositol 4,5-bisphosphate (1-16:1, 2-16:1) + H2O → 2 H+ + 1-phosphatidyl-1D-myo-inositol 4-phosphate (1-16:1, 2-16:1) + phosphate in the cell envelope. PI 4,5-P2 phosphatase (1-16:1, 2-16:1), cell envelope (EC 3.1.3.-, 3.1.3.36), encoded by INP51 or INP52 or INP53. PMID 22345606. model.S(600,1867) curated (PR #222)
- H+ + ATP + 1-phosphatidyl-1D-myo-inositol 4-phosphate (1-18:0, 2-16:1) → ADP + 1-phosphatidyl-1D-myo-inositol 4,5-bisphosphate (1-18:0, 2-16:1) in the cell envelope. PI 4-P 5-kinase (1-18:0, 2-16:1), cell envelope (EC 2.7.1.68), encoded by MSS4. PMID 22345606. model.S(600,1554) curated (PR #222)
- 1-phosphatidyl-1D-myo-inositol 4,5-bisphosphate (1-18:0, 2-16:1) + H2O → 2 H+ + 1-phosphatidyl-1D-myo-inositol 4-phosphate (1-18:0, 2-16:1) + phosphate in the cell envelope. PI 4,5-P2 phosphatase (1-18:0, 2-16:1), cell envelope (EC 3.1.3.-, 3.1.3.36), encoded by INP51 or INP52 or INP53. PMID 22345606. model.S(600,1868) curated (PR #222)
- H+ + ATP + 1-phosphatidyl-1D-myo-inositol 4-phosphate (1-18:1, 2-16:1) → ADP + 1-phosphatidyl-1D-myo-inositol 4,5-bisphosphate (1-18:1, 2-16:1) in the cell envelope. PI 4-P 5-kinase (1-18:1, 2-16:1), cell envelope (EC 2.7.1.68), encoded by MSS4. PMID 22345606. model.S(600,1555) curated (PR #222)
- 1-phosphatidyl-1D-myo-inositol 4,5-bisphosphate (1-18:1, 2-16:1) + H2O → 2 H+ + 1-phosphatidyl-1D-myo-inositol 4-phosphate (1-18:1, 2-16:1) + phosphate in the cell envelope. PI 4,5-P2 phosphatase (1-18:1, 2-16:1), cell envelope (EC 3.1.3.-, 3.1.3.36), encoded by INP51 or INP52 or INP53. PMID 22345606. model.S(600,1869) curated (PR #222)
- H+ + ATP + 1-phosphatidyl-1D-myo-inositol 4-phosphate (1-16:0, 2-18:1) → ADP + 1-phosphatidyl-1D-myo-inositol 4,5-bisphosphate (1-16:0, 2-18:1) in the cell envelope. PI 4-P 5-kinase (1-16:0, 2-18:1), cell envelope (EC 2.7.1.68), encoded by MSS4. PMID 22345606. model.S(600,1556) curated (PR #222)
- 1-phosphatidyl-1D-myo-inositol 4,5-bisphosphate (1-16:0, 2-18:1) + H2O → 2 H+ + 1-phosphatidyl-1D-myo-inositol 4-phosphate (1-16:0, 2-18:1) + phosphate in the cell envelope. PI 4,5-P2 phosphatase (1-16:0, 2-18:1), cell envelope (EC 3.1.3.-, 3.1.3.36), encoded by INP51 or INP52 or INP53. PMID 22345606. model.S(600,1870) curated (PR #222)
- H+ + ATP + 1-phosphatidyl-1D-myo-inositol 4-phosphate (1-16:1, 2-18:1) → ADP + 1-phosphatidyl-1D-myo-inositol 4,5-bisphosphate (1-16:1, 2-18:1) in the cell envelope. PI 4-P 5-kinase (1-16:1, 2-18:1), cell envelope (EC 2.7.1.68), encoded by MSS4. PMID 22345606. model.S(600,1557) curated (PR #222)
- 1-phosphatidyl-1D-myo-inositol 4,5-bisphosphate (1-16:1, 2-18:1) + H2O → 2 H+ + 1-phosphatidyl-1D-myo-inositol 4-phosphate (1-16:1, 2-18:1) + phosphate in the cell envelope. PI 4,5-P2 phosphatase (1-16:1, 2-18:1), cell envelope (EC 3.1.3.-, 3.1.3.36), encoded by INP51 or INP52 or INP53. PMID 22345606. model.S(600,1871) curated (PR #222)
- H+ + ATP + 1-phosphatidyl-1D-myo-inositol 4-phosphate (1-18:0, 2-18:1) → ADP + 1-phosphatidyl-1D-myo-inositol 4,5-bisphosphate (1-18:0, 2-18:1) in the cell envelope. PI 4-P 5-kinase (1-18:0, 2-18:1), cell envelope (EC 2.7.1.68), encoded by MSS4. PMID 22345606. model.S(600,1558) curated (PR #222)
- 1-phosphatidyl-1D-myo-inositol 4,5-bisphosphate (1-18:0, 2-18:1) + H2O → 2 H+ + 1-phosphatidyl-1D-myo-inositol 4-phosphate (1-18:0, 2-18:1) + phosphate in the cell envelope. PI 4,5-P2 phosphatase (1-18:0, 2-18:1), cell envelope (EC 3.1.3.-, 3.1.3.36), encoded by INP51 or INP52 or INP53. PMID 22345606. model.S(600,1872) curated (PR #222)
- H+ + ATP + 1-phosphatidyl-1D-myo-inositol 4-phosphate (1-18:1, 2-18:1) → ADP + 1-phosphatidyl-1D-myo-inositol 4,5-bisphosphate (1-18:1, 2-18:1) in the cell envelope. PI 4-P 5-kinase (1-18:1, 2-18:1), cell envelope (EC 2.7.1.68), encoded by MSS4. PMID 22345606. model.S(600,1559) curated (PR #222)
- 1-phosphatidyl-1D-myo-inositol 4,5-bisphosphate (1-18:1, 2-18:1) + H2O → 2 H+ + 1-phosphatidyl-1D-myo-inositol 4-phosphate (1-18:1, 2-18:1) + phosphate in the cell envelope. PI 4,5-P2 phosphatase (1-18:1, 2-18:1), cell envelope (EC 3.1.3.-, 3.1.3.36), encoded by INP51 or INP52 or INP53. PMID 22345606. model.S(600,1873) curated (PR #222)

Genes: VIP1, DDP1, ARG82, INM2, INM1, INO1, PIS1, MSS4, PLC1, INP51, INP52, INP53, INP54